Pathway: Lipoic acid metabolism - Weissella ceti WS105
KEGG pathway wci00785
Organism: Weissella ceti WS105 (Prokaryotes > Bacteria > Bacilli > Weissella)
The steps and any description are KEGG's general ones. This genome's genes are matched to them by orthology.
Class: Metabolism > Metabolism of cofactors and vitamins

Pyruvate oxidation, pyruvate => acetyl-CoA (module M00307, complete in this genome)
1. Pyruvate + Thiamin diphosphate => 2-(alpha-Hydroxyethyl)thiamine diphosphate. Pyruvate + Thiamin diphosphate <=> 2-(alpha-Hydroxyethyl)thiamine diphosphate + CO2 (R00014, EC 1.2.4.1). Catalysed by pyruvate dehydrogenase E1 component subunit alpha: WS105_0720; pyruvate dehydrogenase E1 component subunit beta: WS105_0719.
2. 2-(alpha-Hydroxyethyl)thiamine diphosphate + Enzyme N6-(lipoyl)lysine <=> [Dihydrolipoyllysine-residue acetyltransferase] S-acetyldihydrolipoyllysine + Thiamin diphosphate (R03270, EC 1.2.4.1). Catalysed by pyruvate dehydrogenase E1 component subunit alpha: WS105_0720; pyruvate dehydrogenase E1 component subunit beta: WS105_0719.
3. [Dihydrolipoyllysine-residue acetyltransferase] S-acetyldihydrolipoyllysine => Acetyl-CoA + Enzyme N6-(dihydrolipoyl)lysine. Acetyl-CoA + Enzyme N6-(dihydrolipoyl)lysine <=> CoA + [Dihydrolipoyllysine-residue acetyltransferase] S-acetyldihydrolipoyllysine (R02569, EC 2.3.1.12). Catalysed by pyruvate dehydrogenase E2 component (dihydrolipoyllysine-residue acetyltransferase): WS105_0718.
Alternative to steps 1-3: Pyruvate => Acetyl-CoA. Pyruvate + CoA + NAD+ <=> Acetyl-CoA + CO2 + NADH + H+ (R00209, EC 1.2.1.104). Catalysed by pyruvate dehydrogenase E1 component subunit alpha: WS105_0720; pyruvate dehydrogenase E1 component subunit beta: WS105_0719; dihydrolipoyl dehydrogenase: WS105_0717; pyruvate dehydrogenase E2 component (dihydrolipoyllysine-residue acetyltransferase): WS105_0718.
4. Enzyme N6-(dihydrolipoyl)lysine <=> Enzyme N6-(lipoyl)lysine. Enzyme N6-(dihydrolipoyl)lysine + NAD+ <=> Enzyme N6-(lipoyl)lysine + NADH + H+ (R07618, EC 1.8.1.4). Catalysed by dihydrolipoyl dehydrogenase: WS105_0717.

Further reactions
Dihydrolipoylprotein <=> Lipoylprotein. Dihydrolipoylprotein + NAD+ <=> Lipoylprotein + NADH + H+ (R03815, EC 1.8.1.4). Catalysed by dihydrolipoyl dehydrogenase: WS105_0717.
(R)-Lipoate => Lipoyl-AMP. ATP + (R)-Lipoate <=> Diphosphate + Lipoyl-AMP (R07770, EC 6.3.1.20). Catalysed by lipoate---protein ligase: WS105_0721.
Octanoic acid => [Lipoyl-carrier protein E2]-N6-octanoyl-L-lysine. ATP + Octanoic acid + Lipoyl-carrier protein E2 <=> [Lipoyl-carrier protein E2]-N6-octanoyl-L-lysine + AMP + Diphosphate (R12429, EC 6.3.1.20). Catalysed by lipoate---protein ligase: WS105_0721.
(R)-Lipoate => Lipoylprotein. ATP + (R)-Lipoate + Glycine cleavage system H <=> Lipoylprotein + AMP + Diphosphate (R12433, EC 6.3.1.20). Catalysed by lipoate---protein ligase: WS105_0721.
Dihydrolipoate => Dihydrolipoyl-AMP. ATP + Dihydrolipoate <=> Dihydrolipoyl-AMP + Diphosphate (R12434). Catalysed by lipoate---protein ligase: WS105_0721.
(R)-Lipoate => Enzyme N6-(lipoyl)lysine. ATP + (R)-Lipoate + Lipoyl-carrier protein E2 <=> Enzyme N6-(lipoyl)lysine + AMP + Diphosphate (R12449, EC 6.3.1.20). Catalysed by lipoate---protein ligase: WS105_0721.

Modules complete in this genome
Pyruvate oxidation, pyruvate => acetyl-CoA (M00307)
